Biotin metabolism in Alteromonas macleodii ATCC 27126
Subsystem of KBase model GCF_000172635.2, a genome-scale metabolic model of Alteromonas macleodii ATCC 27126. It holds 3 reactions and 3 genes.
The model file names no subsystems; reactions are grouped by the subsystem or pathway that their identifiers have in BiGG, VMH, KEGG or MetaCyc, so a group may be only a fragment of its pathway.

1. 6-Carboxyhexanoyl-CoA:L-alanine C-carboxyhexanoyltransferase (decarboxylating), EC 2.3.1.47
   L-Alanine + H+ + Pimeloyl-CoA => CoA + CO2 + 8-Amino-7-oxononanoate  (cytosol)
   Genes: MASE_RS06250
   KEGG R03210

2. S-Adenosyl-L-methionine:8-amino-7-oxononanoate aminotransferase, EC 2.6.1.62
   S-Adenosyl-L-methionine + 8-Amino-7-oxononanoate <=> 7-8-Diaminononanoate + S-Adenosyl-4-methylthio-2-oxobutanoate  (cytosol)
   Genes: MASE_RS06240
   KEGG R03231

3. 7,8-Diaminononanoate:carbon-dioxide cyclo-ligase, EC 6.3.3.3
   ATP + CO2 + 7-8-Diaminononanoate => ADP + Phosphate + 3 H+ + Dethiobiotin  (cytosol)
   Genes: MASE_RS06260
   KEGG R03182